Methionine and cysteine metabolism in Streptococcus mutans TCI 400
Subsystem of AGORA2 Streptococcus mutans TCI 400, a genome-scale metabolic model of Streptococcus mutans TCI 400, version 2.01. It holds 25 reactions and 26 genes.

reaction | equation | compartment | EC | gene rule | PMID
homoserine O-trans-acetylase | Acetyl-CoA + L-homoserine <=> O-Acetyl-L-homoserine + CoA | cytosol | 2.3.1.31 | K3Y_RS0102935 | -
O-acetylhomoserine (thiol)-lyase | O-Acetyl-L-homoserine + Hydrogen sulfide => Acetate + H+ + L-homocysteine | cytosol | 2.5.1.49 | WP_002264474.1 or K3Y_RS0105200 | -
O-Acetyl-L-homoserine acetate-lyase | O-Acetyl-L-homoserine + Reduced thioredoxin + thiosulfate(2-) <=> Acetate + H+ + L-homocysteine + Sulfite + Oxidized thioredoxin | cytosol | 2.5.1.49 | WP_002264474.1 or K3Y_RS0105200 | -
cysteine synthase (Thiosulfate) | O-Acetyl-L-serine + Reduced thioredoxin + thiosulfate(2-) <=> Acetate + L-cysteine + H+ + Sulfite + Oxidized thioredoxin | cytosol | 2.5.1.47 | K3Y_RS0102155 | -
Cysteine Desulfhydrase | L-cysteine + H2O => Hydrogen sulfide + Ammonium + Pyruvate | cytosol | 4.4.1.1 | K3Y_RS0106485 or WP_032505897.1 | -
cysteine synthase | O-Acetyl-L-serine + Hydrogen sulfide => Acetate + L-cysteine + H+ | cytosol | 2.5.1.47 | K3Y_RS0102155 | -
O-Acetyl-L-homoserine succinate-lyase (adding cysteine) | O-Acetyl-L-homoserine + L-cysteine => Acetate + L-cystathionine + H+ | cytosol | 2.5.1.48 | K3Y_RS0107405 or I6L88_RS01385 [WP_002268067.1] | -
cystathionine b-lyase | L-cystathionine + H2O => L-homocysteine + Ammonium + Pyruvate | cytosol | 4.4.1.8 | WP_032505897.1 or K3Y_RS0106485 | -
Adenosylhomocysteinase | S-Adenosyl-L-homocysteine + H2O <=> Adenosine + L-homocysteine | cytosol | 3.3.1.1 | I6L88_RS00675 [WP_002263473.1] | -
homocysteine S-methyltransferase | S-Adenosyl-L-methionine + L-homocysteine => S-Adenosyl-L-homocysteine + H+ + L-methionine | cytosol | 2.1.1.10 | K3Y_RS0104175 or WP_002262819.1 | -
Methyltransferase | 5 Methyltetrahydropteroyltri L glutamate + S-Adenosyl-L-homocysteine + H+ <=> S-Adenosyl-L-methionine + Tetrahydropteroyltri L glutamate | cytosol | 2.1.1.- | K3Y_RS0106545 or K3Y_RS0103840 or WP_002266236.1 | -
S-adenosyl-L-methionine:S-adenosyl-L-methionine 3-amino-3-carboxypropyltransferase | 3 S-Adenosyl-L-methionine <=> 3 5-Methylthioadenosine + 4 H+ + Nicotianamine | cytosol | - | K3Y_RS0102155 | -
S-adenosylhomocysteine nucleosidase reversible | S-Adenosyl-L-homocysteine + H2O <=> Adenine + S-Ribosyl-L-homocysteine | cytosol | 3.2.2.9 | K3Y_RS0107195 and K3Y_RS0107195 | -
S-ribosylhomocysteine cleavage enzyme | S-Ribosyl-L-homocysteine => 4,5-dihydroxy-2,3-pentanedione + L-homocysteine | cytosol | 4.4.1.21 | K3Y_RS0102060 or WP_002264383.1 | -
Homocysteine Methyltransferase | L-homocysteine + S-Methyl-L-methionine => H+ + 2 L-methionine | cytosol | 2.1.1.10 | WP_002262819.1 or K3Y_RS0104175 | -
Methionine Adenosyltransferase | ATP + H2O + L-methionine => S-Adenosyl-L-methionine + phosphate + Diphosphate | cytosol | 2.5.1.6 | K3Y_RS0106935 | -
L-methionine-S-oxide reductase, reversible | L-Methionine Sulfoxide + Reduced thioredoxin <=> H2O + L-methionine + Oxidized thioredoxin | cytosol | 1.8.4.13, 1.8.4.14 | K3Y_RS0107150 | -
5 methyltetrahydropteroyltriglutamate homocysteine S methyltransferase | 5 Methyltetrahydropteroyltri L glutamate + L-homocysteine => L-methionine + Tetrahydropteroyltri L glutamate | cytosol | 2.1.1.14 | K3Y_RS0106545 or K3Y_RS0103840 or WP_002266236.1 | -
3-sulfolactate bisulfite-lyase | 3-Sulfolactate <=> H+ + Pyruvate + Sulfite | cytosol | - | K3Y_RS0107060 or WP_002262786.1 | -
O-succinylhomoserine lyase reversible | L-cysteine + O-Succinyl-L-homoserine <=> L-cystathionine + H+ + Succinate | cytosol | 4.2.99.9 | I6L88_RS01385 [WP_002268067.1] or K3Y_RS0107405 | -
O-succinylhomoserine lyase (H2S), irreversible | Hydrogen sulfide + O-Succinyl-L-homoserine => H+ + L-homocysteine + Succinate | cytosol | 4.2.99.9 | K3Y_RS0105200 | -
homoserine O-succinyltransferase | L-homoserine + Succinyl-CoA => CoA + O-Succinyl-L-homoserine | cytosol | 2.3.1.46 | metA [WP_002267181.1] or K3Y_RS0106440 | -
O-succinylhomoserine lyase (elimination) | H2O + O-Succinyl-L-homoserine => 2-Oxobutanoate + H+ + Ammonium + Succinate | cytosol | - | I6L88_RS01385 [WP_002268067.1] or K3Y_RS0107405 | -
3-Mercaptolactate:NAD+ Oxidoreductase | 3-Mercaptolactate + NAD+ <=> H+ + 3-mercaptopyruvate + NADH | cytosol | 1.1.1.27 | K3Y_RS0104955 or I6L88_RS03870 [WP_002262228.1] | -
Serine acetyltransferase (EC 2.3.1.30) | Acetyl-CoA + L-serine => O-Acetyl-L-serine + CoA | cytosol | 2.3.1.30 | K3Y_RS0100700 | -